# Cardiolipin Biosynthesis CL(18:0/22:5(7Z,10Z,13Z,16Z,19Z)/18:0/20:2(11Z,14Z)) (SMP0651393)

Organism: Rattus norvegicus
Category: Metabolite Pathway / Metabolic
Propagated by homology from SMP0213512

## Summary
Cardiolipin (CL) is an important component of the inner mitochondrial membrane where it constitutes about 20% of the total lipid composition. It is essential for the optimal function of numerous enzymes that are involved in mitochondrial energy metabolism (Wikipedia). Cardiolipin biosynthesis occurs mainly in the mitochondria, but there also exists an alternative synthesis route for CDP-diacylglycerol that takes place in the endoplasmic reticulum. This second route may supplement this pathway. All membrane-localized enzymes are coloured dark green in the image. First, dihydroxyacetone phosphate (or glycerone phosphate) from glycolysis is used by the cytosolic enzyme glycerol-3-phosphate dehydrogenase [NAD(+)] to synthesize sn-glycerol 3-phosphate. Second, the mitochondrial outer membrane enzyme glycerol-3-phosphate acyltransferase esterifies an acyl-group to the sn-1 position of sn-glycerol 3-phosphate to form 1-acyl-sn-glycerol 3-phosphate (lysophosphatidic acid or LPA). Third, the enzyme 1-acyl-sn-glycerol-3-phosphate acyltransferase converts LPA into phosphatidic acid (PA or 1,2-diacyl-sn-glycerol 3-phosphate) by esterifying an acyl-group to the sn-2 position of the glycerol backbone. PA is then transferred to the inner mitochondrial membrane to continue cardiolipin synthesis. Fourth, magnesium-dependent phosphatidate cytidylyltransferase catalyzes the conversion of PA into CDP-diacylglycerol. Fifth, CDP-diacylglycerol--glycerol-3-phosphate 3-phosphatidyltransferase synthesizes phosphatidylglycerophosphate (PGP). Sixth, phosphatidylglycerophosphatase and protein-tyrosine phosphatase dephosphorylates PGP to form phosphatidylglycerol (PG). Last, cardiolipin synthase catalyzes the synthesis of cardiolipin by transferring a phosphatidyl group from a second CDP-diacylglycerol to PG. It requires a divalent metal cation cofactor.

## References
PMID 15057822, PMID 22673903, PMID 15489334, PMID 15632090